SRR9274600.asm1 (Gibbons-Lab/2021_microbiome_course_data): Nucleotides and nucleic acids
Organism: an organism or community that the file does not name
4 reactions and 3 genes.
The model file names no subsystems; reactions are grouped by the subsystem or pathway that their identifiers have in BiGG, VMH, KEGG or MetaCyc, so a group may be only a fragment of its pathway.

1. 3  nucleotidase  guanosine 3  phosphate (3NUCLE4), EC 3.1.3.6
   Guanosine 3 phosphate + H2O <=> Guanosine + Phosphate  (cytosol)
   Genes: k141_152_109
   Rhea 27862, 27863; KEGG R02148; MetaNetX MNXR94936

2. Deoxycytidine kinase (ADADir), EC 2.7.1.145, 2.7.1.213, 2.7.1.74
   ATP + Deoxycytidine => ADP + DCMP + H+  (cytosol)
   Genes: k141_31_11
   Rhea 46040, 46041; KEGG R01666; MetaNetX MNXR95433

3. Phosphoribosylformylglycinamidine synthase (PRFGS_1), EC 6.3.5.3
   ATP + N2-Formyl-N1-(5-phospho-D-ribosyl)glycinamide + L-Glutamine + H2O => ADP + 2-(Formamido)-N1-(5-phospho-D-ribosyl)acetamidine + L-Glutamate + 2 H+ + Phosphate  (cytosol)
   Genes: k141_76_10
   Rhea 17129, 17130; MetaNetX MNXR138721

4. Uricase (URIC), EC 1.7.3.3
   2 H2O + O2 + Urate => Allantoin + CO2 + Hydrogen peroxide  (cytosol)
   Rhea 30651, 30652; MetaNetX MNXR105159